A KEGG organism pathway
Organism: Staphylococcus roterodami (Prokaryotes > Bacteria > Bacilli > Staphylococcus)
The steps and any description are KEGG's general ones. This genome's genes are matched to them by orthology.

[Reaction sequence 1]
1. GTP => 2,5-Diamino-6-(5-phospho-D-ribosylamino)pyrimidin-4(3H)-one. GTP + 4 H2O <=> Formate + 2,5-Diamino-6-(5-phospho-D-ribosylamino)pyrimidin-4(3H)-one + 2 Orthophosphate (R00425, EC 3.5.4.25). Catalysed by 3,4-dihydroxy 2-butanone 4-phosphate synthase / GTP cyclohydrolase II: ribB (ML435_08315).
2. 2,5-Diamino-6-(5-phospho-D-ribosylamino)pyrimidin-4(3H)-one => 5-Amino-6-(5'-phosphoribosylamino)uracil. 2,5-Diamino-6-(5-phospho-D-ribosylamino)pyrimidin-4(3H)-one + H2O <=> 5-Amino-6-(5'-phosphoribosylamino)uracil + Ammonia (R03459, EC 3.5.4.26). Catalysed by diaminohydroxyphosphoribosylaminopyrimidine deaminase / 5-amino-6-(5-phosphoribosylamino)uracil reductase: ribD (ML435_08325).
3. 5-Amino-6-(5'-phosphoribosylamino)uracil => 5-Amino-6-(5'-phospho-D-ribitylamino)uracil. 5-Amino-6-(5'-phospho-D-ribitylamino)uracil + NADP+ <=> 5-Amino-6-(5'-phosphoribosylamino)uracil + NADPH + H+ (R03458, EC 1.1.1.193). Catalysed by diaminohydroxyphosphoribosylaminopyrimidine deaminase / 5-amino-6-(5-phosphoribosylamino)uracil reductase: ribD.
4. 5-Amino-6-(5'-phospho-D-ribitylamino)uracil => 5-Amino-6-(1-D-ribitylamino)uracil. 5-Amino-6-(5'-phospho-D-ribitylamino)uracil + H2O <=> 5-Amino-6-(1-D-ribitylamino)uracil + Orthophosphate (R07280, EC 3.1.3.104). Catalysed by 5-amino-6-(5-phospho-D-ribitylamino)uracil phosphatase: ML435_04370.
5. New starting compound: D-Ribulose 5-phosphate => L-3,4-Dihydroxybutan-2-one 4-phosphate. D-Ribulose 5-phosphate <=> L-3,4-Dihydroxybutan-2-one 4-phosphate + Formate (R07281, EC 4.1.99.12). Catalysed by 3,4-dihydroxy 2-butanone 4-phosphate synthase / GTP cyclohydrolase II: ribB.
6. 5-Amino-6-(1-D-ribitylamino)uracil + L-3,4-Dihydroxybutan-2-one 4-phosphate => 6,7-Dimethyl-8-(D-ribityl)lumazine. 5-Amino-6-(1-D-ribitylamino)uracil + L-3,4-Dihydroxybutan-2-one 4-phosphate <=> 6,7-Dimethyl-8-(D-ribityl)lumazine + 2 H2O + Orthophosphate (R04457, EC 2.5.1.78). Catalysed by 6,7-dimethyl-8-ribityllumazine synthase: ribE (ML435_08310).
7. 6,7-Dimethyl-8-(D-ribityl)lumazine => Riboflavin. 2 6,7-Dimethyl-8-(D-ribityl)lumazine <=> Riboflavin + 5-Amino-6-(1-D-ribitylamino)uracil (R00066, EC 2.5.1.9). Catalysed by riboflavin synthase: ribE (ML435_08320).
8. Riboflavin => FMN. ATP + Riboflavin <=> ADP + FMN (R00549, EC 2.7.1.26). Catalysed by riboflavin kinase / FMN adenylyltransferase: ribF (ML435_05850).
9. FMN => FAD. ATP + FMN <=> Diphosphate + FAD (R00161, EC 2.7.7.2). Catalysed by riboflavin kinase / FMN adenylyltransferase: ribF.

[Reaction sequence 2]
1. Chorismate <=> Isochorismate (R01717, EC 5.4.4.2). Catalysed by menaquinone-specific isochorismate synthase: ML435_04730.
2. Isochorismate => 2-Succinyl-5-enolpyruvyl-6-hydroxy-3-cyclohexene-1-carboxylate. Isochorismate + 2-Oxoglutarate <=> 2-Succinyl-5-enolpyruvyl-6-hydroxy-3-cyclohexene-1-carboxylate + CO2 (R08165, EC 2.2.1.9). Catalysed by 2-succinyl-5-enolpyruvyl-6-hydroxy-3-cyclohexene-1-carboxylate synthase: menD (ML435_04735).
3. 2-Succinyl-5-enolpyruvyl-6-hydroxy-3-cyclohexene-1-carboxylate => (1R,6R)-6-Hydroxy-2-succinylcyclohexa-2,4-diene-1-carboxylate. 2-Succinyl-5-enolpyruvyl-6-hydroxy-3-cyclohexene-1-carboxylate <=> (1R,6R)-6-Hydroxy-2-succinylcyclohexa-2,4-diene-1-carboxylate + Pyruvate (R08166, EC 4.2.99.20). Catalysed by 2-succinyl-6-hydroxy-2,4-cyclohexadiene-1-carboxylate synthase: menH (ML435_04740).
4. (1R,6R)-6-Hydroxy-2-succinylcyclohexa-2,4-diene-1-carboxylate => 2-Succinylbenzoate. 2-Succinylbenzoate + H2O <=> (1R,6R)-6-Hydroxy-2-succinylcyclohexa-2,4-diene-1-carboxylate (R04031, EC 4.2.1.113). Catalysed by o-succinylbenzoate synthase: menC (ML435_08440).
5. 2-Succinylbenzoate => 2-Succinylbenzoyl-CoA. ATP + 2-Succinylbenzoate + CoA <=> AMP + Diphosphate + 2-Succinylbenzoyl-CoA (R04030, EC 6.2.1.26). Catalysed by o-succinylbenzoate---CoA ligase: menE (ML435_08445).
6. 2-Succinylbenzoyl-CoA => 1,4-Dihydroxy-2-naphthoyl-CoA. 2-Succinylbenzoyl-CoA <=> 1,4-Dihydroxy-2-naphthoyl-CoA + H2O (R07263, EC 4.1.3.36). Catalysed by naphthoate synthase: menB (ML435_04745).
7. 1,4-Dihydroxy-2-naphthoyl-CoA => 1,4-Dihydroxy-2-naphthoate. 1,4-Dihydroxy-2-naphthoyl-CoA + H2O <=> 1,4-Dihydroxy-2-naphthoate + CoA (R07262, EC 3.1.2.28). Catalysed by 1,4-dihydroxy-2-naphthoyl-CoA hydrolase: ML435_04230.
8. 1,4-Dihydroxy-2-naphthoate + all-trans-Polyprenyl diphosphate => Demethylmenaquinol. all-trans-Polyprenyl diphosphate + 1,4-Dihydroxy-2-naphthoate <=> Demethylmenaquinol + Diphosphate + CO2 (R10757, EC 2.5.1.74). Catalysed by 1,4-dihydroxy-2-naphthoate polyprenyltransferase: ML435_04720.
9. Demethylmenaquinol => Menaquinol. Demethylmenaquinol + S-Adenosyl-L-methionine <=> Menaquinol + S-Adenosyl-L-homocysteine (R09736, EC 2.1.1.163). Catalysed by demethylmenaquinone methyltransferase / 2-methoxy-6-polyprenyl-1,4-benzoquinol methylase: ML435_06850.

[Reaction sequence 3]
1. L-Glutamyl-tRNA(Glu) => (S)-4-Amino-5-oxopentanoate. L-Glutamyl-tRNA(Glu) + NADPH + H+ <=> (S)-4-Amino-5-oxopentanoate + tRNA(Glu) + NADP+ (R04109, EC 1.2.1.70). Catalysed by glutamyl-tRNA reductase: hemA (ML435_07830).
2. (S)-4-Amino-5-oxopentanoate => 5-Aminolevulinate. 5-Aminolevulinate <=> (S)-4-Amino-5-oxopentanoate (R02272, EC 5.4.3.8). Catalysed by glutamate-1-semialdehyde 2,1-aminomutase: hemL (ML435_07805), ML435_09210.
3. 5-Aminolevulinate => Porphobilinogen. 2 5-Aminolevulinate <=> Porphobilinogen + 2 H2O (R00036, EC 4.2.1.24). Catalysed by porphobilinogen synthase: hemB (ML435_07810).
4. Porphobilinogen => Hydroxymethylbilane. 4 Porphobilinogen + H2O <=> Hydroxymethylbilane + 4 Ammonia (R00084, EC 2.5.1.61). Catalysed by hydroxymethylbilane synthase: hemC (ML435_07820).
5. Hydroxymethylbilane => Uroporphyrinogen III. Hydroxymethylbilane <=> Uroporphyrinogen III + H2O (R03165, EC 4.2.1.75). Catalysed by uroporphyrinogen-III synthase: ML435_07815.
6. Uroporphyrinogen III => Coproporphyrinogen III. Uroporphyrinogen III <=> Coproporphyrinogen III + 4 CO2 (R03197, EC 4.1.1.37). Catalysed by uroporphyrinogen decarboxylase: hemE (ML435_08905).
7. Coproporphyrinogen III => Coproporphyrin III. Coproporphyrinogen III + 3 Oxygen <=> Coproporphyrin III + 3 Hydrogen peroxide (R04178, EC 1.3.3.15). Catalysed by protoporphyrinogen/coproporphyrinogen III oxidase: ML435_08895.
8. Coproporphyrin III => Fe-coproporphyrin III. Fe-coproporphyrin III + 2 H+ <=> Coproporphyrin III + Fe2+ (R11329, EC 4.99.1.9). Catalysed by protoporphyrin/coproporphyrin ferrochelatase: hemH (ML435_08900).
9. Fe-coproporphyrin III => Heme. Fe-coproporphyrin III + 2 Hydrogen peroxide <=> Heme + 2 CO2 + 4 H2O (R11522, EC 1.3.98.5). Catalysed by hydrogen peroxide-dependent heme synthase: ML435_02715.

[Reaction sequence 4 (genes listed for only part of it)]
1. GTP => Formamidopyrimidine nucleoside triphosphate. GTP + H2O <=> Formamidopyrimidine nucleoside triphosphate (R00428, EC 3.5.4.16). Catalysed by GTP cyclohydrolase IB: folE2 (ML435_02615).
2. Formamidopyrimidine nucleoside triphosphate => 2,5-Diaminopyrimidine nucleoside triphosphate. Formamidopyrimidine nucleoside triphosphate + H2O <=> 2,5-Diaminopyrimidine nucleoside triphosphate + Formate (R05046, EC 3.5.4.16). Catalysed by GTP cyclohydrolase IB: folE2.
3. 2,5-Diaminopyrimidine nucleoside triphosphate <=> 2,5-Diamino-6-(5'-triphosphoryl-3',4'-trihydroxy-2'-oxopentyl)-amino-4-oxopyrimidine (R05048, EC 3.5.4.16). Catalysed by GTP cyclohydrolase IB: folE2.
4. 2,5-Diamino-6-(5'-triphosphoryl-3',4'-trihydroxy-2'-oxopentyl)-amino-4-oxopyrimidine => 7,8-Dihydroneopterin 3'-triphosphate. 7,8-Dihydroneopterin 3'-triphosphate + H2O <=> 2,5-Diamino-6-(5'-triphosphoryl-3',4'-trihydroxy-2'-oxopentyl)-amino-4-oxopyrimidine (R04639, EC 3.5.4.16). Catalysed by GTP cyclohydrolase IB: folE2.
5. 7,8-Dihydroneopterin 3'-triphosphate => Dihydroneopterin phosphate. Reaction R04638. No gene is listed for this step.
6. Dihydroneopterin phosphate => 7,8-Dihydroneopterin. Reaction R04621. No gene is listed for this step.
* Alternative to steps 5-6: 7,8-Dihydroneopterin 3'-triphosphate => 7,8-Dihydroneopterin. 7,8-Dihydroneopterin 3'-triphosphate + 3 H2O <=> 7,8-Dihydroneopterin + 3 Orthophosphate (R04620, EC 3.1.3.1). Catalysed by alkaline phosphatase: ML435_12680.
7. 7,8-Dihydroneopterin => 6-(Hydroxymethyl)-7,8-dihydropterin. 7,8-Dihydroneopterin <=> Glycolaldehyde + 6-(Hydroxymethyl)-7,8-dihydropterin (R03504, EC 4.1.2.25). Catalysed by 7,8-dihydroneopterin aldolase/epimerase/oxygenase: folB (ML435_02285).
8. 6-(Hydroxymethyl)-7,8-dihydropterin => 6-Hydroxymethyl-7,8-dihydropterin diphosphate. ATP + 6-(Hydroxymethyl)-7,8-dihydropterin <=> AMP + 6-Hydroxymethyl-7,8-dihydropterin diphosphate (R03503, EC 2.7.6.3). Catalysed by 2-amino-4-hydroxy-6-hydroxymethyldihydropteridine diphosphokinase: folK (ML435_02290).
9. From the product of step 7: 6-(Hydroxymethyl)-7,8-dihydropterin => Dihydropteroate. 6-(Hydroxymethyl)-7,8-dihydropterin + 4-Aminobenzoate <=> Dihydropteroate + H2O (R03066, EC 2.5.1.15). Catalysed by dihydropteroate synthase: folP (ML435_02280).
10. From the product of step 8: 6-Hydroxymethyl-7,8-dihydropterin diphosphate => Dihydropteroate. 6-Hydroxymethyl-7,8-dihydropterin diphosphate + 4-Aminobenzoate <=> Diphosphate + Dihydropteroate (R03067, EC 2.5.1.15). Catalysed by dihydropteroate synthase: folP.
11. Dihydropteroate => Dihydrofolate. ATP + Dihydropteroate + L-Glutamate <=> ADP + Orthophosphate + Dihydrofolate (R02237, EC 6.3.2.12, 6.3.2.17). Catalysed by dihydrofolate synthase / folylpolyglutamate synthase: ML435_07785.
12. Dihydrofolate <=> Tetrahydrofolate. Tetrahydrofolate + NAD+ <=> Dihydrofolate + NADH + H+ (R00936, EC 1.5.1.3). Catalysed by dihydrofolate reductase: ML435_06635. Alternatively: Tetrahydrofolate + NADP+ <=> Dihydrofolate + NADPH + H+ (R00939, EC 1.5.1.3). Catalysed by dihydrofolate reductase: ML435_06635.

[Reaction sequence 5]
1. UMP <=> UDP. ATP + UMP <=> ADP + UDP (R00158, EC 2.7.4.22). Catalysed by uridylate kinase: pyrH (ML435_05780).
2. UDP <=> UTP. ATP + UDP <=> ADP + UTP (R00156, EC 2.7.4.6). Catalysed by nucleoside-diphosphate kinase: ndk (ML435_06840).
3. UTP => CTP. ATP + UTP + Ammonia <=> ADP + Orthophosphate + CTP (R00571, EC 6.3.4.2). Catalysed by CTP synthase: ML435_10155. Alternatively: ATP + UTP + L-Glutamine + H2O <=> ADP + Orthophosphate + CTP + L-Glutamate (R00573, EC 6.3.4.2). Catalysed by CTP synthase: ML435_10155.
4. CTP <=> CDP. ATP + CDP <=> ADP + CTP (R00570, EC 2.7.4.6). Catalysed by nucleoside-diphosphate kinase: ndk.

[Reaction sequence 6]
1. L-Valine <=> 3-Methyl-2-oxobutanoic acid. L-Valine + 2-Oxoglutarate <=> 3-Methyl-2-oxobutanoic acid + L-Glutamate (R01214, EC 2.6.1.42). Catalysed by branched-chain amino acid aminotransferase: ML435_02565.
2. 3-Methyl-2-oxobutanoic acid => 2-Dehydropantoate. 5,10-Methylenetetrahydrofolate + 3-Methyl-2-oxobutanoic acid + H2O <=> Tetrahydrofolate + 2-Dehydropantoate (R01226, EC 2.1.2.11). Catalysed by 3-methyl-2-oxobutanoate hydroxymethyltransferase: panB (ML435_12510).
3. 2-Dehydropantoate => (R)-Pantoate. (R)-Pantoate + NADP+ <=> 2-Dehydropantoate + NADPH + H+ (R02472, EC 1.1.1.169). Catalysed by 2-dehydropantoate 2-reductase: ML435_12515.
4. New starting compound: L-Aspartate => beta-Alanine. L-Aspartate <=> beta-Alanine + CO2 (R00489, EC 4.1.1.11). Catalysed by aspartate 1-decarboxylase: ML435_12500.
5. (R)-Pantoate + beta-Alanine => Pantothenate. ATP + (R)-Pantoate + beta-Alanine <=> AMP + Diphosphate + Pantothenate (R02473, EC 6.3.2.1). Catalysed by pantoate--beta-alanine ligase: panC (ML435_12505).

[Reaction sequence 7]
1. Pantothenate => D-4'-Phosphopantothenate. ATP + Pantothenate <=> ADP + D-4'-Phosphopantothenate (R03018, EC 2.7.1.33). Catalysed by type II pantothenate kinase: coaW (ML435_10170).
2. D-4'-Phosphopantothenate => (R)-4'-Phosphopantothenoyl-L-cysteine. CTP + D-4'-Phosphopantothenate + L-Cysteine <=> CMP + Diphosphate + (R)-4'-Phosphopantothenoyl-L-cysteine (R04231, EC 6.3.2.5). Catalysed by phosphopantothenoylcysteine decarboxylase / phosphopantothenate---cysteine ligase: coaBC (ML435_05540).
3. (R)-4'-Phosphopantothenoyl-L-cysteine => Pantetheine 4'-phosphate. (R)-4'-Phosphopantothenoyl-L-cysteine <=> Pantetheine 4'-phosphate + CO2 (R03269, EC 4.1.1.36). Catalysed by phosphopantothenoylcysteine decarboxylase / phosphopantothenate---cysteine ligase: coaBC.
4. Pantetheine 4'-phosphate => Dephospho-CoA. ATP + Pantetheine 4'-phosphate <=> Diphosphate + Dephospho-CoA (R03035, EC 2.7.7.3). Catalysed by pantetheine-phosphate adenylyltransferase: coaD (ML435_05130).
5. Dephospho-CoA => CoA. ATP + Dephospho-CoA <=> ADP + CoA (R00130, EC 2.7.1.24). Catalysed by dephospho-CoA kinase: coaE (ML435_07915).

[Reaction sequence 8]
1. GTP => (8S)-3',8-Cyclo-7,8-dihydroguanosine 5'-triphosphate. GTP + S-Adenosyl-L-methionine + Reduced acceptor <=> (8S)-3',8-Cyclo-7,8-dihydroguanosine 5'-triphosphate + 5'-Deoxyadenosine + L-Methionine + Acceptor (R09394, EC 4.1.99.22). Catalysed by GTP 3',8-cyclase: moaA (ML435_10860).
2. (8S)-3',8-Cyclo-7,8-dihydroguanosine 5'-triphosphate => Precursor Z. (8S)-3',8-Cyclo-7,8-dihydroguanosine 5'-triphosphate + H2O <=> Precursor Z + Diphosphate (R11372, EC 4.6.1.17). Catalysed by cyclic pyranopterin monophosphate synthase: moaC (ML435_10890).
3. Precursor Z => Molybdopterin. Precursor Z + 2 Thiocarboxy-[sulfur-carrier protein] <=> Molybdopterin + 2 Sulfur-carrier protein (R09395, EC 2.8.1.12). Catalysed by molybdopterin synthase catalytic subunit: ML435_10875.
4. Molybdopterin => Adenylated molybdopterin. ATP + Molybdopterin <=> Diphosphate + Adenylated molybdopterin (R09726, EC 2.7.7.75). Catalysed by molybdopterin adenylyltransferase: ML435_10895.
5. Adenylated molybdopterin => Molybdoenzyme molybdenum cofactor. Adenylated molybdopterin + Molybdate <=> Molybdoenzyme molybdenum cofactor + AMP + H2O (R09735, EC 2.10.1.1). Catalysed by molybdopterin molybdotransferase: ML435_10885.

[Reaction sequence 9]
1. IMP => N6-(1,2-Dicarboxyethyl)-AMP. GTP + IMP + L-Aspartate <=> GDP + Orthophosphate + N6-(1,2-Dicarboxyethyl)-AMP (R01135, EC 6.3.4.4). Catalysed by adenylosuccinate synthase: ML435_00085.
2. N6-(1,2-Dicarboxyethyl)-AMP => AMP. N6-(1,2-Dicarboxyethyl)-AMP <=> Fumarate + AMP (R01083, EC 4.3.2.2). Catalysed by adenylosuccinate lyase: purB (ML435_09460).
3. AMP => ADP. ATP + AMP <=> 2 ADP (R00127, EC 2.7.4.3). Catalysed by adenylate kinase: ML435_10670.
4. ADP => ATP. ATP + NDP <=> ADP + Nucleoside triphosphate (R00331, EC 2.7.4.6). Catalysed by nucleoside-diphosphate kinase: ndk.

[Reaction sequence 10]
1. Tetrahydrofolate => 5,10-Methylenetetrahydrofolate. 5,10-Methylenetetrahydrofolate + Glycine + H2O <=> Tetrahydrofolate + L-Serine (R00945, EC 2.1.2.1). Catalysed by glycine hydroxymethyltransferase: ML435_10085.
2. 5,10-Methylenetetrahydrofolate <=> 5,10-Methenyltetrahydrofolate. 5,10-Methylenetetrahydrofolate + NADP+ <=> 5,10-Methenyltetrahydrofolate + NADPH (R01220, EC 1.5.1.5). Catalysed by methylenetetrahydrofolate dehydrogenase (NADP+) / methenyltetrahydrofolate cyclohydrolase: folD (ML435_04830).
3. 5,10-Methenyltetrahydrofolate <=> 10-Formyltetrahydrofolate. 5,10-Methenyltetrahydrofolate + H2O <=> 10-Formyltetrahydrofolate + H+ (R01655, EC 3.5.4.9). Catalysed by methylenetetrahydrofolate dehydrogenase (NADP+) / methenyltetrahydrofolate cyclohydrolase: folD.
4. 10-Formyltetrahydrofolate => Tetrahydrofolate. Tetrahydrofolate + Formate + ATP <=> ADP + Orthophosphate + 10-Formyltetrahydrofolate (R00943, EC 6.3.4.3). Catalysed by formate--tetrahydrofolate ligase: ML435_08125.

[Reaction sequence 11]
1. Octanoyl-[acp] => [Glycine cleavage system H]-N6-octanoyl-L-lysine. Octanoyl-[acp] + Glycine cleavage system H <=> [Glycine cleavage system H]-N6-octanoyl-L-lysine + Acyl-carrier protein (R12428, EC 2.3.1.181). Catalysed by lipoyl(octanoyl) transferase: ML435_07170.
2. [Glycine cleavage system H]-N6-octanoyl-L-lysine => Dihydrolipoylprotein. [Glycine cleavage system H]-N6-octanoyl-L-lysine + [Fe-S] cluster scaffold protein carrying a [4Fe-4S]2+ cluster + 2 S-Adenosyl-L-methionine + 2 Reduced [2Fe-2S] ferredoxin + 8 H+ <=> Dihydrolipoylprotein + [Fe-S] cluster scaffold protein + 2 Hydrogen sulfide + 4 Fe2+ + 2 L-Methionine + 2 5'-Deoxyadenosine + 2 Oxidized [2Fe-2S] ferredoxin (R12424, EC 2.8.1.8). Catalysed by lipoyl synthase: lipA (ML435_04055).
3. Dihydrolipoylprotein => Enzyme N6-(dihydrolipoyl)lysine. Dihydrolipoylprotein + Lipoyl-carrier protein E2 <=> Glycine cleavage system H + Enzyme N6-(dihydrolipoyl)lysine (R12432, EC 2.3.1.204). Catalysed by lipoyl-[GcvH]:protein N-lipoyltransferase: ML435_02725.

[Reaction sequence 12 (genes listed for only part of it)]
1. L-Glutamate => L-Glutamyl-tRNA(Glu). tRNA(Glu) + L-Glutamate + ATP <=> L-Glutamyl-tRNA(Glu) + Diphosphate + AMP (R05578, EC 6.1.1.24). Catalysed by nondiscriminating glutamyl-tRNA synthetase: gltX (ML435_02430).
2. L-Glutamyl-tRNA(Glu) => (S)-4-Amino-5-oxopentanoate. Reaction R04109 (hemA), as in step 1 of reaction sequence 3.
3. (S)-4-Amino-5-oxopentanoate => 5-Aminolevulinate. Reaction R02272 (hemL, ML435_09210), as in step 2 of reaction sequence 3.
4. 5-Aminolevulinate => Porphobilinogen. Reaction R00036 (hemB), as in step 3 of reaction sequence 3.
5. Porphobilinogen => Hydroxymethylbilane. Reaction R00084 (hemC), as in step 4 of reaction sequence 3.
6. Hydroxymethylbilane => Uroporphyrinogen III. Reaction R03165 (ML435_07815), as in step 5 of reaction sequence 3.
7. Uroporphyrinogen III => Coproporphyrinogen III. Reaction R03197 (hemE), as in step 6 of reaction sequence 3.
8. Coproporphyrinogen III => Protoporphyrinogen IX. Reaction R03220 or R06895. No gene is listed for this step.
9. Protoporphyrinogen IX => Protoporphyrin. Protoporphyrinogen IX + 3 Oxygen <=> Protoporphyrin + 3 Hydrogen peroxide (R03222, EC 1.3.3.4). Catalysed by protoporphyrinogen/coproporphyrinogen III oxidase: ML435_08895.
10. Protoporphyrin => Heme. Protoporphyrin + Fe2+ <=> Heme + 2 H+ (R00310, EC 4.98.1.1). Catalysed by protoporphyrin/coproporphyrin ferrochelatase: hemH.

[Reaction sequence 13 (genes listed for only part of it)]
1. Malonyl-[acyl-carrier protein] => Malonyl-[acp] methyl ester. Reaction R09543. No gene is listed for this step.
2. Malonyl-[acp] methyl ester => 3-Ketoglutaryl-[acp] methyl ester. Malonyl-[acp] methyl ester + Malonyl-[acyl-carrier protein] <=> 3-Ketoglutaryl-[acp] methyl ester + CO2 + Acyl-carrier protein (R10115, EC 2.3.1.179). Catalysed by 3-oxoacyl-[acyl-carrier-protein] synthase II: fabF (ML435_04430).
3. 3-Ketoglutaryl-[acp] methyl ester => 3-Hydroxyglutaryl-[acp] methyl ester. 3-Ketoglutaryl-[acp] methyl ester + NADPH + H+ <=> 3-Hydroxyglutaryl-[acp] methyl ester + NADP+ (R10116, EC 1.1.1.100). Catalysed by 3-oxoacyl-[acyl-carrier protein] reductase: fabG (ML435_05650), ML435_05890.
4. 3-Hydroxyglutaryl-[acp] methyl ester => Enoylglutaryl-[acp] methyl ester. 3-Hydroxyglutaryl-[acp] methyl ester <=> Enoylglutaryl-[acp] methyl ester + H2O (R10117, EC 4.2.1.59). Catalysed by 3-hydroxyacyl-[acyl-carrier-protein] dehydratase: fabZ (ML435_10015).
5. Enoylglutaryl-[acp] methyl ester => Glutaryl-[acp] methyl ester. Enoylglutaryl-[acp] methyl ester + NADPH + H+ <=> Glutaryl-[acp] methyl ester + NADP+ (R10118, EC 1.3.1.10). Catalysed by enoyl-[acyl-carrier protein] reductase I: fabI (ML435_04560).
6. Glutaryl-[acp] methyl ester => 3-Ketopimeloyl-[acp] methyl ester. Glutaryl-[acp] methyl ester + Malonyl-[acyl-carrier protein] <=> 3-Ketopimeloyl-[acp] methyl ester + CO2 + Acyl-carrier protein (R10119, EC 2.3.1.179). Catalysed by 3-oxoacyl-[acyl-carrier-protein] synthase II: fabF.
7. 3-Ketopimeloyl-[acp] methyl ester => 3-Hydroxypimeloyl-[acp] methyl ester. 3-Ketopimeloyl-[acp] methyl ester + NADPH + H+ <=> 3-Hydroxypimeloyl-[acp] methyl ester + NADP+ (R10120, EC 1.1.1.100). Catalysed by 3-oxoacyl-[acyl-carrier protein] reductase: fabG, ML435_05890.
8. 3-Hydroxypimeloyl-[acp] methyl ester => Enoylpimeloyl-[acp] methyl ester. 3-Hydroxypimeloyl-[acp] methyl ester <=> Enoylpimeloyl-[acp] methyl ester + H2O (R10121, EC 4.2.1.59). Catalysed by 3-hydroxyacyl-[acyl-carrier-protein] dehydratase: fabZ.
9. Enoylpimeloyl-[acp] methyl ester => Pimeloyl-[acyl-carrier protein] methyl ester. Enoylpimeloyl-[acp] methyl ester + NADPH + H+ <=> Pimeloyl-[acyl-carrier protein] methyl ester + NADP+ (R10122, EC 1.3.1.10). Catalysed by enoyl-[acyl-carrier protein] reductase I: fabI.
10. Pimeloyl-[acyl-carrier protein] methyl ester => Pimeloyl-[acyl-carrier protein]. Reaction R09725. No gene is listed for this step.

[Reaction sequence 14 (genes listed for only part of it)]
1. L-Glutamyl-tRNA(Glu) => (S)-4-Amino-5-oxopentanoate. Reaction R04109 (hemA), as in step 1 of reaction sequence 3.
2. (S)-4-Amino-5-oxopentanoate => 5-Aminolevulinate. Reaction R02272 (hemL, ML435_09210), as in step 2 of reaction sequence 3.
3. 5-Aminolevulinate => Porphobilinogen. Reaction R00036 (hemB), as in step 3 of reaction sequence 3.
4. Porphobilinogen => Hydroxymethylbilane. Reaction R00084 (hemC), as in step 4 of reaction sequence 3.
5. Hydroxymethylbilane => Uroporphyrinogen III. Reaction R03165 (ML435_07815), as in step 5 of reaction sequence 3.
6. Uroporphyrinogen III => Precorrin 2. 2 S-Adenosyl-L-methionine + Uroporphyrinogen III <=> 2 S-Adenosyl-L-homocysteine + Precorrin 2 (R03194, EC 2.1.1.107). Catalysed by uroporphyrin-III C-methyltransferase: cobA (ML435_11520).
7. Precorrin 2 => Sirohydrochlorin. Precorrin 2 + NAD+ <=> Sirohydrochlorin + NADH + H+ (R03947, EC 1.3.1.76). Catalysed by precorrin-2 dehydrogenase: ML435_12640.
8. Sirohydrochlorin => Siroheme. Reaction R02864. No gene is listed for this step.

[Reaction sequence 15]
1. L-Glutamine => Carbamoyl phosphate. 2 ATP + L-Glutamine + HCO3- + H2O <=> 2 ADP + Orthophosphate + L-Glutamate + Carbamoyl phosphate (R00575, EC 6.3.5.5). Catalysed by carbamoyl-phosphate synthase large subunit: carB (ML435_05500); carbamoyl-phosphate synthase small subunit: ML435_05495.
2. Carbamoyl phosphate => N-Carbamoyl-L-aspartate. Carbamoyl phosphate + L-Aspartate <=> Orthophosphate + N-Carbamoyl-L-aspartate (R01397, EC 2.1.3.2). Catalysed by aspartate carbamoyltransferase catalytic subunit: ML435_05485.
3. N-Carbamoyl-L-aspartate => (S)-Dihydroorotate. (S)-Dihydroorotate + H2O <=> N-Carbamoyl-L-aspartate (R01993, EC 3.5.2.3). Catalysed by dihydroorotase: ML435_05490.
4. (S)-Dihydroorotate => Orotate. (S)-Dihydroorotate + Fumarate <=> Orotate + Succinate (R01867, EC 1.3.98.1). Catalysed by dihydroorotate dehydrogenase (fumarate): ML435_12455.
5. Orotate + 5-Phospho-alpha-D-ribose 1-diphosphate => Orotidine 5'-phosphate. Orotidine 5'-phosphate + Diphosphate <=> Orotate + 5-Phospho-alpha-D-ribose 1-diphosphate (R01870, EC 2.4.2.10). Catalysed by orotate phosphoribosyltransferase: pyrE (ML435_05510).
6. Orotidine 5'-phosphate => UMP. Orotidine 5'-phosphate <=> UMP + CO2 (R00965, EC 4.1.1.23). Catalysed by orotidine-5'-phosphate decarboxylase: pyrF (ML435_05505).

[Reaction sequence 16 (genes listed for only part of it)]
1. Pimelate => Pimeloyl-CoA. ATP + Pimelate + CoA <=> AMP + Diphosphate + Pimeloyl-CoA (R03209, EC 6.2.1.14). Catalysed by 6-carboxyhexanoate--CoA ligase: ML435_11650.
2. Pimeloyl-CoA => 8-Amino-7-oxononanoate. Reaction R03210. No gene is listed for this step.
3. 8-Amino-7-oxononanoate => 7,8-Diaminononanoate. S-Adenosyl-L-methionine + 8-Amino-7-oxononanoate <=> S-Adenosyl-4-methylthio-2-oxobutanoate + 7,8-Diaminononanoate (R03231, EC 2.6.1.62). Catalysed by adenosylmethionine---8-amino-7-oxononanoate aminotransferase: bioA (ML435_11665).
4. 7,8-Diaminononanoate => Dethiobiotin. ATP + 7,8-Diaminononanoate + CO2 <=> ADP + Orthophosphate + Dethiobiotin (R03182, EC 6.3.3.3). Catalysed by dethiobiotin synthetase: bioD (ML435_11670).
5. Dethiobiotin => Biotin. Dethiobiotin + Sulfur donor + 2 S-Adenosyl-L-methionine + 2 e- + 2 H+ <=> Biotin + 2 L-Methionine + 2 5'-Deoxyadenosine (R01078, EC 2.8.1.6). Catalysed by biotin synthase: bioB (ML435_11660).

[Further reactions]
* Adenylyl-[sulfur-carrier protein] => Thiocarboxy-[sulfur-carrier protein]. [Enzyme]-S-sulfanylcysteine + Adenylyl-[sulfur-carrier protein] + Reduced acceptor <=> AMP + Thiocarboxy-[sulfur-carrier protein] + [Enzyme]-cysteine + Acceptor (R07461, EC 2.8.1.4). Catalysed by tRNA uracil 4-sulfurtransferase: thiI (ML435_08045).
* 4-Amino-2-methyl-5-(phosphooxymethyl)pyrimidine => 4-Amino-5-hydroxymethyl-2-methylpyrimidine diphosphate. ATP + 4-Amino-2-methyl-5-(phosphooxymethyl)pyrimidine <=> ADP + 4-Amino-5-hydroxymethyl-2-methylpyrimidine diphosphate (R04509, EC 2.7.4.7). Catalysed by hydroxymethylpyrimidine/phosphomethylpyrimidine kinase: thiD (ML435_09990).
* 4-Amino-5-hydroxymethyl-2-methylpyrimidine diphosphate + 2-(2-Carboxy-4-methylthiazol-5-yl)ethyl phosphate => Thiamin monophosphate. 4-Amino-5-hydroxymethyl-2-methylpyrimidine diphosphate + 2-(2-Carboxy-4-methylthiazol-5-yl)ethyl phosphate <=> Thiamin monophosphate + Diphosphate + CO2 (R10712, EC 2.5.1.3). Catalysed by thiamine-phosphate pyrophosphorylase: thiE (ML435_09980).
* 2-Methoxy-6-all-trans-polyprenyl-1,4-benzoquinol => 5-Methoxy-2-methyl-3-(all-trans-polyprenyl)benzene-1,4-diol. S-Adenosyl-L-methionine + 2-Methoxy-6-all-trans-polyprenyl-1,4-benzoquinol <=> S-Adenosyl-L-homocysteine + 5-Methoxy-2-methyl-3-(all-trans-polyprenyl)benzene-1,4-diol (R09737, EC 2.1.1.201). Catalysed by demethylmenaquinone methyltransferase / 2-methoxy-6-polyprenyl-1,4-benzoquinol methylase: ML435_06850.
* Nicotinate D-ribonucleotide => Deamino-NAD+. ATP + Nicotinate D-ribonucleotide <=> Diphosphate + Deamino-NAD+ (R03005, EC 2.7.7.18). Catalysed by nicotinate-nucleotide adenylyltransferase: nadD (ML435_07475).
* Deamino-NAD+ => NAD+. ATP + Deamino-NAD+ + Ammonia <=> AMP + Diphosphate + NAD+ (R00189, EC 6.3.1.5). Catalysed by NAD+ synthase: nadE (ML435_09475).
* D-Fructose 6-phosphate => D-Mannose 6-phosphate. D-Mannose 6-phosphate <=> D-Fructose 6-phosphate (R00772, EC 5.3.1.8). Catalysed by mannose-6-phosphate isomerase: ML435_10235, manA (ML435_12760).
* D-Glucose 1-phosphate => UDP-glucose. UTP + D-Glucose 1-phosphate <=> Diphosphate + UDP-glucose (R00289, EC 2.7.7.9). Catalysed by UTP--glucose-1-phosphate uridylyltransferase: galU (ML435_11995).
* Thiamin monophosphate => Thiamine. Thiamin monophosphate + H2O <=> Thiamine + Orthophosphate (R02135, EC 3.1.3.1). Catalysed by alkaline phosphatase: ML435_12680.
* Thiamine => Thiamin diphosphate. ATP + Thiamine <=> AMP + Thiamin diphosphate (R00619, EC 2.7.6.2). Catalysed by thiamine pyrophosphokinase: ML435_05610.
* 3-Aminopropanal => beta-Alanine. 3-Aminopropanal + NAD+ + H2O <=> beta-Alanine + NADH + H+ (R00904, EC 1.2.1.3). Catalysed by aldehyde dehydrogenase (NAD+): ML435_00665, ML435_10130.
* 8-Amino-7-(carboxyamino)nonanoate => Dethiobiotin. 8-Amino-7-(carboxyamino)nonanoate + ATP <=> Dethiobiotin + ADP + Orthophosphate (R12934, EC 6.3.3.3). Catalysed by dethiobiotin synthetase: bioD.
* [Lipoyl-carrier protein E2]-N6-octanoyl-L-lysine => Enzyme N6-(dihydrolipoyl)lysine. [Lipoyl-carrier protein E2]-N6-octanoyl-L-lysine + [Fe-S] cluster scaffold protein carrying a [4Fe-4S]2+ cluster + 2 S-Adenosyl-L-methionine + 2 Reduced [2Fe-2S] ferredoxin + 8 H+ <=> Enzyme N6-(dihydrolipoyl)lysine + [Fe-S] cluster scaffold protein + 2 Hydrogen sulfide + 4 Fe2+ + 2 L-Methionine + 2 5'-Deoxyadenosine + 2 Oxidized [2Fe-2S] ferredoxin (R12423, EC 2.8.1.8). Catalysed by lipoyl synthase: lipA.
* D-Ribose 5-phosphate + D-Glyceraldehyde 3-phosphate + L-Glutamine => Pyridoxal phosphate. D-Ribose 5-phosphate + D-Glyceraldehyde 3-phosphate + L-Glutamine <=> Pyridoxal phosphate + L-Glutamate + 3 H2O + Orthophosphate (R10089, EC 4.3.3.6). Catalysed by pyridoxal 5'-phosphate synthase pdxS subunit: pdxS (ML435_02385); pyridoxal 5'-phosphate synthase pdxT subunit: pdxT (ML435_02390).
* Chorismate => 4-Amino-4-deoxychorismate. Chorismate + L-Glutamine <=> 4-Amino-4-deoxychorismate + L-Glutamate (R01716, EC 2.6.1.85). Catalysed by para-aminobenzoate synthetase component II: ML435_03370; para-aminobenzoate synthetase component I: ML435_03375.
* 4-Amino-4-deoxychorismate => 4-Aminobenzoate. 4-Amino-4-deoxychorismate <=> 4-Aminobenzoate + Pyruvate (R05553, EC 4.1.3.38). Catalysed by 4-amino-4-deoxychorismate lyase: ML435_03380.
* Heme => Heme O. Heme + H2O + trans,trans-Farnesyl diphosphate <=> Heme O + Diphosphate (R07411, EC 2.5.1.141). Catalysed by heme o synthase: cyoE (ML435_05090).
* GTP => 7,8-Dihydroneopterin 3'-triphosphate. GTP + H2O <=> 7,8-Dihydroneopterin 3'-triphosphate + Formate (R00424, EC 3.5.4.16). Catalysed by GTP cyclohydrolase IB: folE2.
* 7,8-Dihydroneopterin 3'-triphosphate => 6-Pyruvoyltetrahydropterin. 7,8-Dihydroneopterin 3'-triphosphate <=> 6-Pyruvoyltetrahydropterin + Triphosphate (R04286, EC 4.2.3.12). Catalysed by 6-pyruvoyltetrahydropterin/6-carboxytetrahydropterin synthase: queD (ML435_03360).
* 4-Methyl-5-(2-phosphooxyethyl)thiazole + 4-Amino-5-hydroxymethyl-2-methylpyrimidine diphosphate => Thiamin monophosphate. 4-Amino-5-hydroxymethyl-2-methylpyrimidine diphosphate + 4-Methyl-5-(2-phosphooxyethyl)thiazole <=> Diphosphate + Thiamin monophosphate (R03223, EC 2.5.1.3). Catalysed by thiamine-phosphate pyrophosphorylase: thiE.
* NAD+ => NADP+. ATP + NAD+ <=> ADP + NADP+ (R00104, EC 2.7.1.23). Catalysed by NAD+ kinase: ML435_04540.
* Dihydrofolate <=> Folate. Dihydrofolate + NAD+ <=> Folate + NADH + H+ (R02235, EC 1.5.1.3). Catalysed by dihydrofolate reductase: ML435_06635.
* Folate => Tetrahydrofolate. Tetrahydrofolate + 2 NAD+ <=> Folate + 2 NADH + 2 H+ (R00937, EC 1.5.1.3). Catalysed by dihydrofolate reductase: ML435_06635.
* Tetrahydrofolate <=> THF-L-glutamate. ATP + Tetrahydrofolate + L-Glutamate <=> ADP + Orthophosphate + THF-L-glutamate (R00942, EC 6.3.2.17). Catalysed by dihydrofolate synthase / folylpolyglutamate synthase: ML435_07785.
* Folate => Tetrahydrofolate. Tetrahydrofolate + 2 NADP+ <=> Folate + 2 NADPH + 2 H+ (R00940, EC 1.5.1.3). Catalysed by dihydrofolate reductase: ML435_06635.
* Dihydrofolate <=> Folate. Dihydrofolate + NADP+ <=> Folate + NADPH + H+ (R02236, EC 1.5.1.3). Catalysed by dihydrofolate reductase: ML435_06635.
* Thiamine => 5-(2-Hydroxyethyl)-4-methylthiazole + 4-Amino-5-hydroxymethyl-2-methylpyrimidine. Thiamine + H2O <=> 4-Amino-5-hydroxymethyl-2-methylpyrimidine + 5-(2-Hydroxyethyl)-4-methylthiazole + H+ (R02133, EC 3.5.99.2). Catalysed by thiaminase (transcriptional activator TenA): tenA (ML435_09995).
* 4-Amino-5-hydroxymethyl-2-methylpyrimidine => 4-Amino-2-methyl-5-(phosphooxymethyl)pyrimidine. ATP + 4-Amino-5-hydroxymethyl-2-methylpyrimidine <=> ADP + 4-Amino-2-methyl-5-(phosphooxymethyl)pyrimidine (R03471, EC 2.7.1.49). Catalysed by hydroxymethylpyrimidine/phosphomethylpyrimidine kinase: thiD.
* 5-(2-Hydroxyethyl)-4-methylthiazole => 4-Methyl-5-(2-phosphooxyethyl)thiazole. ATP + 5-(2-Hydroxyethyl)-4-methylthiazole <=> ADP + 4-Methyl-5-(2-phosphooxyethyl)thiazole (R04448, EC 2.7.1.50). Catalysed by hydroxyethylthiazole kinase: thiM (ML435_09985).
* Enzyme N6-(dihydrolipoyl)lysine <=> Enzyme N6-(lipoyl)lysine. Enzyme N6-(dihydrolipoyl)lysine + NAD+ <=> Enzyme N6-(lipoyl)lysine + NADH + H+ (R07618, EC 1.8.1.4). Catalysed by dihydrolipoyl dehydrogenase: lpdA (ML435_04990), lpdA (ML435_07100).
* Pyridoxal <=> Pyridoxal phosphate. ATP + Pyridoxal <=> ADP + Pyridoxal phosphate (R00174, EC 2.7.1.35). Catalysed by pyridoxine kinase: thiD (ML435_02680).
* L-Methionine => S-Adenosyl-L-methionine. Orthophosphate + Diphosphate + S-Adenosyl-L-methionine <=> ATP + L-Methionine + H2O (R00177, EC 2.5.1.6). Catalysed by S-adenosylmethionine synthetase: metK (ML435_08415).
* Nicotinate => Nicotinate D-ribonucleotide. Nicotinate D-ribonucleotide + Diphosphate + ADP + Orthophosphate <=> Nicotinate + 5-Phospho-alpha-D-ribose 1-diphosphate + ATP + H2O + H+ (R01724, EC 6.3.4.21). Catalysed by nicotinate phosphoribosyltransferase: ML435_09480.
* Pyridoxine <=> Pyridoxine phosphate. ATP + Pyridoxine <=> ADP + Pyridoxine phosphate (R01909, EC 2.7.1.35). Catalysed by pyridoxine kinase: thiD.
* L-Cysteine => [Enzyme]-S-sulfanylcysteine. [Enzyme]-cysteine + L-Cysteine <=> [Enzyme]-S-sulfanylcysteine + L-Alanine (R07460, EC 2.8.1.7). Catalysed by cysteine desulfurase: ML435_07605, ML435_08050.
* Octanoic acid => [Lipoyl-carrier protein E2]-N6-octanoyl-L-lysine. ATP + Octanoic acid + Lipoyl-carrier protein E2 <=> [Lipoyl-carrier protein E2]-N6-octanoyl-L-lysine + AMP + Diphosphate (R12429, EC 6.3.1.20). Catalysed by lipoate---protein ligase: ML435_01415, ML435_04650.
* 7,8-Dihydrobiopterin => Tetrahydrobiopterin. Tetrahydrobiopterin + NADP+ <=> 7,8-Dihydrobiopterin + NADPH + H+ (R11765, EC 1.5.1.3). Catalysed by dihydrofolate reductase: ML435_06635.
* THF-polyglutamate <=> THF-polyglutamate. ATP + THF-polyglutamate(n) + L-Glutamate <=> ADP + Orthophosphate + THF-polyglutamate(n+1) (R04241, EC 6.3.2.17). Catalysed by dihydrofolate synthase / folylpolyglutamate synthase: ML435_07785.

The pathway described above: Biosynthesis of cofactors - Staphylococcus roterodami
KEGG pathway srot01240
Class: Pathway map

[Modules complete in this genome]
* Riboflavin biosynthesis, plants and bacteria, GTP => riboflavin/FMN/FAD (M00125)
* Tetrahydrofolate biosynthesis, GTP => THF (M00126)
* Adenine ribonucleotide biosynthesis, IMP => ADP,ATP (M00049)
* Pyrimidine ribonucleotide biosynthesis, UMP => UDP/UTP,CDP/CTP (M00052)
* C1-unit interconversion, prokaryotes (M00140)
* Menaquinone biosynthesis, chorismate (+ polyprenyl-PP) => menaquinol (M00116)
* Pantothenate biosynthesis, valine/L-aspartate => pantothenate (M00119)
* Coenzyme A biosynthesis, pantothenate => CoA (M00120)
* Lipoic acid biosynthesis, animals and bacteria, octanoyl-ACP => dihydrolipoyl-H => dihydrolipoyl-E2 (M00883)
* Molybdenum cofactor biosynthesis, GTP => molybdenum cofactor (M00880)
* Heme biosynthesis, bacteria, glutamyl-tRNA => coproporphyrin III => heme (M00926)
* Pyridoxal phosphate biosynthesis, R5P + glyceraldehyde-3P + glutamine => pyridoxal-P (M00916)
